Valine, leucine and isoleucine degradation in [Haemophilus] ducreyi 35000HP
Subsystem of KBase model GCF_000007945.1, a genome-scale metabolic model of [Haemophilus] ducreyi 35000HP. It holds 9 reactions.
The model file names no subsystems; reactions are grouped by the subsystem or pathway that their identifiers have in BiGG, VMH, KEGG or MetaCyc, so a group may be only a fragment of its pathway.

reaction | equation | compartment | EC | gene rule | PMID
L-Valine:2-oxoglutarate aminotransferase | L-Glutamate + 3-Methyl-2-oxobutanoate -> 2-Oxoglutarate + L-Valine | cytosol | 2.6.1.42, 2.6.1.6 | - | -
acetyl-CoA:propanoyl-CoA 2-C-acetyltransferase | Acetyl-CoA + Propionyl-CoA -> CoA + 2-Methylacetoacetyl-CoA | cytosol | 2.3.1.16, 2.3.1.9 | - | -
(2S,3S)-3-hydroxy-2-methylbutanoyl-CoA:NAD+ oxidoreductase | NADH + H+ + 2-Methylacetoacetyl-CoA -> NAD + 2-methyl-3-hydroxy-butyryl-CoA | cytosol | 1.1.1.178, 1.1.1.35 | - | -
(2S,3S)-3-Hydroxy-2-methylbutanoyl-CoA hydro-liase | 2-methyl-3-hydroxy-butyryl-CoA -> H2O + Tiglyl-CoA | cytosol | 4.2.1.17 | - | -
(S)-3-Hydroxy-3-methylglutaryl-CoA hydro-lyase (trans-3-methylglutaconyl-CoA-forming) | HMG-CoA -> H2O + 3-Methylglutaconyl-CoA | cytosol | 4.2.1.18 | - | -
3-Methylcrotonoyl-CoA:carbon-dioxide ligase (ADP-forming) | ADP + Phosphate + H+ + 3-Methylglutaconyl-CoA -> ATP + H2CO3 + Dimethylacryloyl-CoA | cytosol | 6.4.1.4 | - | -
3-Methylbutanoyl-CoA:(acceptor) 2,3-oxidoreductase | FADH2 + Dimethylacryloyl-CoA -> FAD + H+ + Isovaleryl-CoA | cytosol | 1.3.8.4, 1.3.99.10, 1.3.99.3 | - | -
L-Isoleucine:2-oxoglutarate aminotransferase | L-Glutamate + 3MOP -> 2-Oxoglutarate + L-Isoleucine | cytosol | 2.6.1.42 | - | -
L-Leucine:2-oxoglutarate aminotransferase | L-Glutamate + 4MOP -> 2-Oxoglutarate + L-Leucine | cytosol | 2.6.1.42, 2.6.1.6, 2.6.1.67 | - | -